One subsystem of iCBI665_v2 (TrinhLab/ctherm-gem), a genome-scale metabolic model of an organism or community that the file does not name: 4 reactions and 8 genes.
The model file names no subsystems; reactions are grouped by the subsystem or pathway that their identifiers have in BiGG, VMH, KEGG or MetaCyc, so a group may be only a fragment of its pathway.

reaction | equation | compartment | EC | gene rule | PMID
UDP N acetyl D glucosamine 2 epimerase | H2O + UDP-N-acetylglucosamine => UDP + N-Acetyl-D-mannosamine | cytosol_0 | 3.2.1.183, 5.1.3.14, 5.1.3.7 | CLO1313_RS00970_CDS_1 or CLO1313_RS01165_CDS_1 | -
UDP N acetyl D glucosamine 4 epimerase | UDP-N-acetylglucosamine => UDP-N-acetyl-D-galactosamine | cytosol_0 | 5.1.3.2, 5.1.3.7 | CLO1313_RS14705_CDS_1 or CLO1313_RS01190_CDS_1 or CLO1313_RS10370_CDS_1 | -
CTP N acetylneuraminate cytidylyltransferase | CTP + Neu5Ac => PPi + H+ + CMP-N-acetylneuraminate | cytosol_0 | 2.7.7.43 | CLO1313_RS01160_CDS_1 | -
phosphoenolpyruvate N acetyl D mannosamine 6 phosphate C 1 carboxyvinyltransferase phosphate hydrolysing 2 carboxy 2 oxoethyl forming | H2O + Phosphoenolpyruvate + H+ + N-Acetylmannosamine 6-phosphate => Phosphate + N-Acetylneuraminate 9-phosphate | cytosol_0 | 2.5.1.57 | CLO1313_RS14750_CDS_1 or CLO1313_RS01170_CDS_1 | -

Genes: CLO1313_RS00970_CDS_1, CLO1313_RS01165_CDS_1, CLO1313_RS14705_CDS_1, CLO1313_RS01190_CDS_1, CLO1313_RS10370_CDS_1, CLO1313_RS01160_CDS_1, CLO1313_RS14750_CDS_1, CLO1313_RS01170_CDS_1

Subsystem: Aminosugar metabolism